Phenylalanine metabolism in Lactobacillus crispatus JV V01
Subsystem of AGORA2 Lactobacillus crispatus JV V01, a genome-scale metabolic model of Lactobacillus crispatus JV V01, version 2.01. It holds 3 reactions and 4 genes.
Reactions are grouped by the subsystem they have in other AGORA2 strains.

1. L-arogenate:2-oxoglutarate aminotransferase, EC 2.6.1.57
   L-Arogenate + Oxaloacetate <-> L-aspartate + Prephenate  (cytoplasm)
   Genes: 491076.4.1877_18.peg or 491076.4.558_21.peg

2. Phenylalanine Transaminase, EC 2.6.1.1, 2.6.1.42, 2.6.1.5, 2.6.1.57, 2.6.1.58, 2.6.1.9
   2-Oxoglutarate + L-phenylalanine <-> L-glutamate + keto-phenylpyruvate  (cytoplasm)
   Genes: 491076.4.1877_18.peg or 491076.4.558_21.peg

3. L-Phenylalanine Carboxy-Lyase, EC 4.1.1.28, 4.1.1.53
   proton + L-phenylalanine -> Carbon dioxide + 2-phenylethanamine  (cytoplasm)
   Genes: WP_005719953.1 or HMPREF0506_RS05960